Pantothenate and CoA Metabolism in Mycobacterium tuberculosis H37Rv
Subsystem of iOSDD (erolkavvas/iEK1011_materials), a genome-scale metabolic model of Mycobacterium tuberculosis H37Rv. It holds 19 reactions and 23 genes.

1. 5-dehydro-D-gluconate reductase, EC 1.1.1, 1.1.1.69
   5-Dehydro-D-gluconate + H+ + NADPH <-> D-Gluconate + NADP+  (cytosol)
   Genes: Rv2573

2. Acyl-carrier protein synthase, EC 2.7.8.7
   CoA + Apoprotein -> H+ + ACP + Adenosine 3',5'-bisphosphate  (cytosol)
   Genes: acpS

3. 3-methyl-2-oxobutanoate hydroxymethyltransferase, EC 2.1.2.11
   H2O + 3-Methyl-2-oxobutanoate + 5,10-Methylenetetrahydrofolate -> 5,6,7,8-Tetrahydrofolate + 2-Dehydropantoate  (cytosol)
   Genes: panB

4. 2-dehydropantoate 2-reductase, EC 1.1.1.169
   H+ + NADPH + 2-Dehydropantoate -> NADP+ + (R)-Pantoate  (cytosol)
   Genes: Rv2573

5. Pantothenate synthase, EC 6.3.2.1
   ATP C10H12N5O13P3 + ala-B + (R)-Pantoate -> AMP C10H12N5O7P + Diphosphate + H+ + (R)-Pantothenate  (cytosol)
   Genes: panC

6. Pantothenate kinase, EC 2.7.1.33
   ATP C10H12N5O13P3 + (R)-Pantothenate -> H+ + ADP C10H12N5O10P2 + D-4'-Phosphopantothenate  (cytosol)
   Genes: coaA or Rv3600c

7. Phosphopantothenate-cysteine ligase, EC 6.3.2.5
   cys-L + CTP C9H12N3O14P3 + D-4'-Phosphopantothenate -> Diphosphate + H+ + CMP C9H12N3O8P + N-((R)-4-Phosphopantothenoyl)-L-cysteine  (cytosol)
   Genes: dfp

8. Phosphopantothenoylcysteine decarboxylase, EC 4.1.1.36
   H+ + N-((R)-4-Phosphopantothenoyl)-L-cysteine -> CO2 + Pantetheine 4'-phosphate  (cytosol)
   Genes: dfp

9. Pantetheine-phosphate adenylyltransferase, EC 2.7.7.3
   ATP C10H12N5O13P3 + H+ + Pantetheine 4'-phosphate -> Diphosphate + Dephospho-CoA  (cytosol)
   Genes: kdtB

10. Dephospho-CoA kinase, EC 2.7.1.24
   ATP C10H12N5O13P3 + Dephospho-CoA -> H+ + CoA + ADP C10H12N5O10P2  (cytosol)
   Genes: coaE

11. NAD kinase, EC 2.7.1.23
   ATP C10H12N5O13P3 + NAD+ -> H+ + NADP+ + ADP C10H12N5O10P2  (cytosol)
   Genes: ppnK

12. NAD transhydrogenase, EC 1.6.1.1, 1.6.1.2, 1.6.1.3
   NADPH + NAD+ -> NADP+ + NADH  (cytosol)
   Genes: pntAa and pntAb and pntB

13. Nicotinamidase, EC 3.5.1.19
   H2O + Nicotinamide -> Ammonium + Nicotinate  (cytosol)
   Genes: pncA

14. NAPRTr
   H+ + 5-Phospho-alpha-D-ribose 1-diphosphate + Nicotinate <-> Diphosphate + Nicotinate D-ribonucleotide  (cytosol)
   Genes: pncB2 or pncB1

15. NNAT
   ATP C10H12N5O13P3 + H+ + Nicotinate D-ribonucleotide -> Diphosphate + Deamino-NAD+  (cytosol)
   Genes: nadD

16. PDX5PO
   O2 + Pyridoxine 5'-phosphate <-> Hydrogen peroxide + Pyridoxal 5'-phosphate  (cytosol)
   Genes: pdxH

17. Pyridoxamine 5'-phosphate oxidase, EC 1.4.3.5
   H2O + O2 + Pyridoxamine 5'-phosphate -> Ammonium + Hydrogen peroxide + Pyridoxal 5'-phosphate  (cytosol)
   Genes: Rv0121c or Rv1155 or Rv2074 or pdxH

18. Quinolinate synthase, EC 2.5.1.72
   Iminoaspartate + Dihydroxyacetone phosphate -> 2 H2O + Phosphate + Quinolinate  (cytosol)
   Genes: nadA

19. Nicotinate-nucleotide diphosphorylase (carboxylating), EC 2.4.2.19
   2 H+ + 5-Phospho-alpha-D-ribose 1-diphosphate + Quinolinate -> Diphosphate + CO2 + Nicotinate D-ribonucleotide  (cytosol)
   Genes: nadC

Genes: Rv2573, acpS, coaE, panB, ppnK, pntAa, pntAb, pntB, pncB2, pncB1, pncA, nadD, nadC, panC, pdxH, coaA, Rv3600c, dfp, kdtB, Rv0121c, Rv1155, Rv2074, nadA